SRR9219934.asm1 (Gibbons-Lab/2021_microbiome_course_data): Pentose phosphate pathway
Organism: an organism or community that the file does not name
15 reactions and 26 genes.
The model file names no subsystems; reactions are grouped by the subsystem or pathway that their identifiers have in BiGG, VMH, KEGG or MetaCyc, so a group may be only a fragment of its pathway.

- D-Glucose 6-phosphate + NADP+ ⇌ 6-phospho-D-glucono-1,5-lactone + H+ + NADPH in the cytosol. Glucose 6-phosphate dehydrogenase (EC 1.1.1.363, 1.1.1.49), encoded by k141_169_244. Rhea 15841, 15842; KEGG R00835; MetaNetX MNXR99907.
- 6-phospho-D-glucono-1,5-lactone + H2O → 6-Phospho-D-gluconate + H+ in the cytosol. 6-phosphogluconolactonase (EC 3.1.1.31), encoded by k141_169_244 or k141_31_123 or k141_31_39. Rhea 12556, 12557; KEGG R02035; MetaNetX MNXR102539.
- 6-Phospho-D-gluconate → 2-Dehydro-3-deoxy-D-gluconate 6-phosphate + H2O in the cytosol. 6-phosphogluconate dehydratase (EC 4.2.1.12), encoded by k141_169_243 or k141_169_40 or k141_60_7. Rhea 17277, 17278; KEGG R02036; MetaNetX MNXR97898.
- 2-Dehydro-3-deoxy-D-gluconate 6-phosphate → Glyceraldehyde 3-phosphate + Pyruvate in the cytosol. 2-dehydro-3-deoxy-phosphogluconate aldolase (EC 4.1.2.14, 4.1.2.55), encoded by k141_169_242 or k141_73_29. Rhea 17089, 17090; KEGG R05605; MetaNetX MNXR97897.
- Glyceraldehyde 3-phosphate + Sedoheptulose 7-phosphate ⇌ D-Erythrose 4-phosphate + D-Fructose 6-phosphate in the cytosol. Transaldolase (EC 2.2.1.2), encoded by k141_170_45 or k141_2_117 or k141_40_189. Rhea 17053, 17054; KEGG R01827; MetaNetX MNXR104715.
- Sedoheptulose 1,7-bisphosphate ⇌ Dihydroxyacetone phosphate + D-Erythrose 4-phosphate in the cytosol. Sedoheptulose 1,7-bisphosphate D-glyceraldehyde-3-phosphate-lyase (EC 4.1.2.13), encoded by k141_136_124 or k141_165_58 or k141_194_157 or k141_39_47. Rhea 30167, 30168; KEGG R01829; MetaNetX MNXR99461.
- D-Erythrose 4-phosphate + D-Xylulose 5-phosphate ⇌ D-Fructose 6-phosphate + Glyceraldehyde 3-phosphate in the cytosol. Transketolase (EC 2.2.1.1), encoded by k141_165_43 or k141_170_44. Rhea 27626, 27627; KEGG R01830; MetaNetX MNXR104869.
- Alpha-D-Ribose 5-phosphate + D-Xylulose 5-phosphate ⇌ Glyceraldehyde 3-phosphate + Sedoheptulose 7-phosphate in the cytosol. Transketolase (EC 2.2.1.1), encoded by k141_165_43 or k141_170_44. MetaNetX MNXR104868.
- ATP + Sedoheptulose 7-phosphate → ADP + H+ + Sedoheptulose 1,7-bisphosphate in the cytosol. Phosphofructokinase (s7p) (EC 2.7.1.11), encoded by k141_2_83. Rhea 31443, 31444; KEGG R01843; MetaNetX MNXR102510.
- H2O + Sedoheptulose 1,7-bisphosphate → Phosphate + Sedoheptulose 7-phosphate in the cytosol. Sedoheptulose-bisphosphatase (EC 3.1.3.11, 3.1.3.37), encoded by k141_2_92. Rhea 17461, 17462; KEGG R01845; MetaNetX MNXR104279.
- 6-Phospho-D-gluconate + NADP+ → CO2 + NADPH + D-Ribulose 5-phosphate in the cytosol. Phosphogluconate dehydrogenase (EC 1.1.1.351, 1.1.1.44), encoded by k141_136_110 or k141_61_28. Rhea 10116, 10117; KEGG R01528; MetaNetX MNXR100389.
- D-Ribulose 5-phosphate ⇌ D-Xylulose 5-phosphate in the cytosol. Ribulose 5-phosphate 3-epimerase (EC 5.1.3.1), encoded by k141_39_171 or k141_53_15. Rhea 13677, 13678; KEGG R01529; MetaNetX MNXR104083.
- Alpha-D-Ribose 5-phosphate ⇌ D-Ribulose 5-phosphate in the cytosol. Ribose-5-phosphate isomerase (EC 5.3.1.6), encoded by k141_165_73 or k141_75_81. MetaNetX MNXR104084.
- D-Glucose 6-phosphate ⇌ Beta D glucose 6 phosphate in the cytosol. Glucose 6 phosphate isomerase (EC 5.1.3.15, 5.3.1.9), encoded by k141_75_21. MetaNetX MNXR99909.
- Beta D glucose 6 phosphate + NADP+ → 6-phospho-D-glucono-1,5-lactone + H+ + NADPH in the cytosol. Beta-D-Glucose-6-phosphate NADP+ 1-oxoreductase (EC 1.1.1.363, 1.1.1.49), encoded by k141_169_244. KEGG R02736; MetaNetX MNXR99903.